Path2Models BMID000000141692: Phenylalanine metabolism
Organism: Staphylococcus epidermidis (strain ATCC 12228)
10 reactions and 12 genes.
The model assigns no subsystems; reactions are grouped by the KEGG pathway of their KEGG reaction, so a group may be only a fragment of its pathway. Arrows are two-way because the pipeline did not curate directions.

reaction | equation | compartment | EC | gene rule | PMID
L-Phenylalanine:2-oxoglutarate aminotransferase | 2-oxoglutarate + L-phenylalanine <-> keto-phenylpyruvate + L-glutamate | intracellular | 2.6.1.1, 2.6.1.24, 2.6.1.42, 2.6.1.5, 2.6.1.57, 2.6.1.58, 2.6.1.60, 2.6.1.7, 2.6.1.9 | SE0504 | -
D-Phenylalanine:2-oxoglutarate aminotransferase | 2-oxoglutarate + D-phenylalanine zwitterion <-> keto-phenylpyruvate + D-glutamate | intracellular | 2.6.1.21 | SE1423 | -
L-phenylalanine:NAD+ oxidoreductase (deaminating) | H2O + NAD(+) + L-phenylalanine <-> H(+) + NADH(2-) + NH4(+) + keto-phenylpyruvate | intracellular | 1.4.1.20, 1.4.1.9 | SE0504 | -
acetaldehyde:NAD+ oxidoreductase (CoA-acetylating) | H(+) + NADH(2-) + acetyl-CoA(4-) <-> CoA + acetaldehyde + NAD(+) | intracellular | 1.2.1.10 | SE0506 or MetaCyc_GCDG_1648_MONOMER or MetaCyc_GCDG_1770_MONOMER or MetaCyc_GCDG_2130_MONOMER | -
(S)-3-hydroxyacyl-CoA:NAD+ oxidoreductase | H(+) + NADH(2-) + 3-oxoadipyl-CoA(5-) <-> 3-hydroxyadipyl-CoA + NAD(+) | intracellular | 1.1.1.157, 1.1.1.35 | MetaCyc_GCDG_222_MONOMER | -
Phenylethylalcohol:NAD+ oxidoreductase | H(+) + NADH(2-) + phenylacetaldehyde <-> 2-phenylethanol + NAD(+) | intracellular | 1.1.1.1, 1.1.1.90 | MetaCyc_GCDG_377_MONOMER or MetaCyc_GCDG_508_MONOMER or MetaCyc_GCDG_712_MONOMER | -
L-Phenylalanine:oxygen oxidoreductase (deaminating) | H2O + dioxygen + L-phenylalanine <-> NH4(+) + keto-phenylpyruvate + hydrogen peroxide | intracellular | 1.4.3.2 | SE0504 | -
L-phenylalanine:pyruvate aminotransferase | pyruvate + L-phenylalanine <-> keto-phenylpyruvate + L-alanine zwitterion | intracellular | 2.6.1.58 | SE0504 | -
S-Adenosyl-L-methionine:caffeoyl-CoA 3-O-methyltransferase | H(+) + S-adenosyl-L-homocysteine + feruloyl-CoA <-> S-adenosyl-L-methionine + caffeoyl-CoA | intracellular | 2.1.1.104 | MetaCyc_GCDG_1303_MONOMER | -
N-Benzoylglycine amidohydrolase | benzoate + glycine <-> N-benzoylglycine + H2O | intracellular | 3.5.1.32 | MetaCyc_GCDG_1084_MONOMER | -